# Fatty acid metabolism - Acetobacter aceti
KEGG pathway aace01212
Organism: Acetobacter aceti (Prokaryotes > Bacteria > Alphaproteobacteria > Acetobacter)
The steps and any description are KEGG's general ones. This genome's genes are matched to them by orthology.
Class: Pathway map

Fatty acid biosynthesis, elongation (module M00083, complete in this genome)
(1) Acetyl-[acyl-carrier protein] + Malonyl-[acyl-carrier protein] => Acetoacetyl-[acp]. Acetyl-[acyl-carrier protein] + Malonyl-[acyl-carrier protein] <=> Acetoacetyl-[acp] + CO2 + Acyl-carrier protein (R04355, EC 2.3.1.179). Catalysed by 3-oxoacyl-[acyl-carrier-protein] synthase II: A0U92_06300.
(2) Acetoacetyl-[acp] => (3R)-3-Hydroxybutanoyl-[acyl-carrier protein]. (3R)-3-Hydroxybutanoyl-[acyl-carrier protein] + NADP+ <=> Acetoacetyl-[acp] + NADPH + H+ (R04533, EC 1.1.1.100). Catalysed by 3-oxoacyl-[acyl-carrier protein] reductase: A0U92_06290, A0U92_10110, A0U92_11005, A0U92_15805.
(3) (3R)-3-Hydroxybutanoyl-[acyl-carrier protein] => But-2-enoyl-[acyl-carrier protein]. (3R)-3-Hydroxybutanoyl-[acyl-carrier protein] <=> But-2-enoyl-[acyl-carrier protein] + H2O (R04428, EC 4.2.1.59). Catalysed by 3-hydroxyacyl-[acyl-carrier-protein] dehydratase: A0U92_12155.
(4) But-2-enoyl-[acyl-carrier protein] => Butyryl-[acp]. Butyryl-[acp] + NAD+ <=> But-2-enoyl-[acyl-carrier protein] + NADH + H+ (R04429, EC 1.3.1.9). Catalysed by enoyl-[acyl-carrier protein] reductase I: A0U92_05480; enoyl-[acyl-carrier protein] reductase II: A0U92_05285. Alternatively: Butyryl-[acp] + NADP+ <=> But-2-enoyl-[acyl-carrier protein] + NADPH + H+ (R04430, EC 1.3.1.10). Catalysed by enoyl-[acyl-carrier protein] reductase I: A0U92_05480.
(5) Butyryl-[acp] + Malonyl-[acyl-carrier protein] => 3-Oxohexanoyl-[acp]. Butyryl-[acp] + Malonyl-[acyl-carrier protein] <=> 3-Oxohexanoyl-[acp] + CO2 + Acyl-carrier protein (R04952, EC 2.3.1.179). Catalysed by 3-oxoacyl-[acyl-carrier-protein] synthase II: A0U92_06300.
(6) 3-Oxohexanoyl-[acp] => (3R)-3-Hydroxyhexanoyl-[acyl-carrier protein]. (3R)-3-Hydroxyhexanoyl-[acyl-carrier protein] + NADP+ <=> 3-Oxohexanoyl-[acp] + NADPH + H+ (R04953, EC 1.1.1.100). Catalysed by 3-oxoacyl-[acyl-carrier protein] reductase: A0U92_06290, A0U92_10110, A0U92_11005, A0U92_15805.
(7) (3R)-3-Hydroxyhexanoyl-[acyl-carrier protein] => trans-Hex-2-enoyl-[acp]. (3R)-3-Hydroxyhexanoyl-[acyl-carrier protein] <=> trans-Hex-2-enoyl-[acp] + H2O (R04954, EC 4.2.1.59). Catalysed by 3-hydroxyacyl-[acyl-carrier-protein] dehydratase: A0U92_12155.
(8) trans-Hex-2-enoyl-[acp] => Hexanoyl-[acp]. Hexanoyl-[acp] + NAD+ <=> trans-Hex-2-enoyl-[acp] + NADH + H+ (R04955, EC 1.3.1.9). Catalysed by enoyl-[acyl-carrier protein] reductase I: A0U92_05480; enoyl-[acyl-carrier protein] reductase II: A0U92_05285. Alternatively: Hexanoyl-[acp] + NADP+ <=> trans-Hex-2-enoyl-[acp] + NADPH + H+ (R04956, EC 1.3.1.10). Catalysed by enoyl-[acyl-carrier protein] reductase I: A0U92_05480.
(9) Hexanoyl-[acp] + Malonyl-[acyl-carrier protein] => 3-Oxooctanoyl-[acp]. Hexanoyl-[acp] + Malonyl-[acyl-carrier protein] <=> 3-Oxooctanoyl-[acp] + CO2 + Acyl-carrier protein (R04957, EC 2.3.1.179). Catalysed by 3-oxoacyl-[acyl-carrier-protein] synthase II: A0U92_06300.
(10) 3-Oxooctanoyl-[acp] => (3R)-3-Hydroxyoctanoyl-[acyl-carrier protein]. (3R)-3-Hydroxyoctanoyl-[acyl-carrier protein] + NADP+ <=> 3-Oxooctanoyl-[acp] + NADPH + H+ (R04536, EC 1.1.1.100). Catalysed by 3-oxoacyl-[acyl-carrier protein] reductase: A0U92_06290, A0U92_10110, A0U92_11005, A0U92_15805.
(11) (3R)-3-Hydroxyoctanoyl-[acyl-carrier protein] => trans-Oct-2-enoyl-[acp]. (3R)-3-Hydroxyoctanoyl-[acyl-carrier protein] <=> trans-Oct-2-enoyl-[acp] + H2O (R04537, EC 4.2.1.59). Catalysed by 3-hydroxyacyl-[acyl-carrier-protein] dehydratase: A0U92_12155.
(12) trans-Oct-2-enoyl-[acp] => Octanoyl-[acp]. Octanoyl-[acp] + NAD+ <=> trans-Oct-2-enoyl-[acp] + NADH + H+ (R04958, EC 1.3.1.9). Catalysed by enoyl-[acyl-carrier protein] reductase I: A0U92_05480; enoyl-[acyl-carrier protein] reductase II: A0U92_05285. Alternatively: Octanoyl-[acp] + NADP+ <=> trans-Oct-2-enoyl-[acp] + NADPH + H+ (R04959, EC 1.3.1.10). Catalysed by enoyl-[acyl-carrier protein] reductase I: A0U92_05480.
(13) Octanoyl-[acp] + Malonyl-[acyl-carrier protein] => 3-Oxodecanoyl-[acp]. Octanoyl-[acp] + Malonyl-[acyl-carrier protein] <=> 3-Oxodecanoyl-[acp] + CO2 + Acyl-carrier protein (R04960, EC 2.3.1.179). Catalysed by 3-oxoacyl-[acyl-carrier-protein] synthase II: A0U92_06300.
(14) 3-Oxodecanoyl-[acp] => (3R)-3-Hydroxydecanoyl-[acyl-carrier protein]. (3R)-3-Hydroxydecanoyl-[acyl-carrier protein] + NADP+ <=> 3-Oxodecanoyl-[acp] + NADPH (R04534, EC 1.1.1.100). Catalysed by 3-oxoacyl-[acyl-carrier protein] reductase: A0U92_06290, A0U92_10110, A0U92_11005, A0U92_15805.
(15) (3R)-3-Hydroxydecanoyl-[acyl-carrier protein] => trans-Dec-2-enoyl-[acp]. (3R)-3-Hydroxydecanoyl-[acyl-carrier protein] <=> trans-Dec-2-enoyl-[acp] + H2O (R04535, EC 4.2.1.59). Catalysed by 3-hydroxyacyl-[acyl-carrier-protein] dehydratase: A0U92_12155.
(16) trans-Dec-2-enoyl-[acp] => Decanoyl-[acp]. Decanoyl-[acp] + NAD+ <=> trans-Dec-2-enoyl-[acp] + NADH + H+ (R04961, EC 1.3.1.9). Catalysed by enoyl-[acyl-carrier protein] reductase I: A0U92_05480; enoyl-[acyl-carrier protein] reductase II: A0U92_05285. Alternatively: Decanoyl-[acp] + NADP+ <=> trans-Dec-2-enoyl-[acp] + NADPH + H+ (R04962, EC 1.3.1.10). Catalysed by enoyl-[acyl-carrier protein] reductase I: A0U92_05480.
(17) Decanoyl-[acp] + Malonyl-[acyl-carrier protein] => 3-Oxododecanoyl-[acp]. Decanoyl-[acp] + Malonyl-[acyl-carrier protein] <=> 3-Oxododecanoyl-[acp] + CO2 + Acyl-carrier protein (R04963, EC 2.3.1.179). Catalysed by 3-oxoacyl-[acyl-carrier-protein] synthase II: A0U92_06300.
(18) 3-Oxododecanoyl-[acp] => (3R)-3-Hydroxydodecanoyl-[acyl-carrier protein]. (3R)-3-Hydroxydodecanoyl-[acyl-carrier protein] + NADP+ <=> 3-Oxododecanoyl-[acp] + NADPH + H+ (R04964, EC 1.1.1.100). Catalysed by 3-oxoacyl-[acyl-carrier protein] reductase: A0U92_06290, A0U92_10110, A0U92_11005, A0U92_15805.
(19) (3R)-3-Hydroxydodecanoyl-[acyl-carrier protein] => trans-Dodec-2-enoyl-[acp]. (3R)-3-Hydroxydodecanoyl-[acyl-carrier protein] <=> trans-Dodec-2-enoyl-[acp] + H2O (R04965, EC 4.2.1.59). Catalysed by 3-hydroxyacyl-[acyl-carrier-protein] dehydratase: A0U92_12155.
(20) trans-Dodec-2-enoyl-[acp] => Dodecanoyl-[acyl-carrier protein]. Dodecanoyl-[acyl-carrier protein] + NAD+ <=> trans-Dodec-2-enoyl-[acp] + NADH + H+ (R04724, EC 1.3.1.9). Catalysed by enoyl-[acyl-carrier protein] reductase I: A0U92_05480; enoyl-[acyl-carrier protein] reductase II: A0U92_05285. Alternatively: Dodecanoyl-[acyl-carrier protein] + NADP+ <=> trans-Dodec-2-enoyl-[acp] + NADPH + H+ (R04725, EC 1.3.1.10). Catalysed by enoyl-[acyl-carrier protein] reductase I: A0U92_05480.
(21) Dodecanoyl-[acyl-carrier protein] + Malonyl-[acyl-carrier protein] => 3-Oxotetradecanoyl-[acp]. Dodecanoyl-[acyl-carrier protein] + Malonyl-[acyl-carrier protein] <=> 3-Oxotetradecanoyl-[acp] + CO2 + Acyl-carrier protein (R04726, EC 2.3.1.179). Catalysed by 3-oxoacyl-[acyl-carrier-protein] synthase II: A0U92_06300.
(22) 3-Oxotetradecanoyl-[acp] => (3R)-3-Hydroxytetradecanoyl-[acyl-carrier protein]. (3R)-3-Hydroxytetradecanoyl-[acyl-carrier protein] + NADP+ <=> 3-Oxotetradecanoyl-[acp] + NADPH + H+ (R04566, EC 1.1.1.100). Catalysed by 3-oxoacyl-[acyl-carrier protein] reductase: A0U92_06290, A0U92_10110, A0U92_11005, A0U92_15805.
(23) (3R)-3-Hydroxytetradecanoyl-[acyl-carrier protein] => trans-Tetradec-2-enoyl-[acp]. (3R)-3-Hydroxytetradecanoyl-[acyl-carrier protein] <=> trans-Tetradec-2-enoyl-[acp] + H2O (R04568, EC 4.2.1.59). Catalysed by 3-hydroxyacyl-[acyl-carrier-protein] dehydratase: A0U92_12155.
(24) trans-Tetradec-2-enoyl-[acp] => Tetradecanoyl-[acp]. Tetradecanoyl-[acp] + NAD+ <=> trans-Tetradec-2-enoyl-[acp] + NADH + H+ (R04966, EC 1.3.1.9). Catalysed by enoyl-[acyl-carrier protein] reductase I: A0U92_05480; enoyl-[acyl-carrier protein] reductase II: A0U92_05285. Alternatively: Tetradecanoyl-[acp] + NADP+ <=> trans-Tetradec-2-enoyl-[acp] + NADPH + H+ (R04967, EC 1.3.1.10). Catalysed by enoyl-[acyl-carrier protein] reductase I: A0U92_05480.
(25) Tetradecanoyl-[acp] + Malonyl-[acyl-carrier protein] => 3-Oxohexadecanoyl-[acp]. Tetradecanoyl-[acp] + Malonyl-[acyl-carrier protein] <=> 3-Oxohexadecanoyl-[acp] + CO2 + Acyl-carrier protein (R04968, EC 2.3.1.179). Catalysed by 3-oxoacyl-[acyl-carrier-protein] synthase II: A0U92_06300.
(26) 3-Oxohexadecanoyl-[acp] => (3R)-3-Hydroxypalmitoyl-[acyl-carrier protein]. (3R)-3-Hydroxypalmitoyl-[acyl-carrier protein] + NADP+ <=> 3-Oxohexadecanoyl-[acp] + NADPH + H+ (R04543, EC 1.1.1.100). Catalysed by 3-oxoacyl-[acyl-carrier protein] reductase: A0U92_06290, A0U92_10110, A0U92_11005, A0U92_15805.
(27) (3R)-3-Hydroxypalmitoyl-[acyl-carrier protein] => trans-Hexadec-2-enoyl-[acp]. (3R)-3-Hydroxypalmitoyl-[acyl-carrier protein] <=> trans-Hexadec-2-enoyl-[acp] + H2O (R04544, EC 4.2.1.59). Catalysed by 3-hydroxyacyl-[acyl-carrier-protein] dehydratase: A0U92_12155.
(28) trans-Hexadec-2-enoyl-[acp] => Hexadecanoyl-[acp]. Hexadecanoyl-[acp] + NAD+ <=> trans-Hexadec-2-enoyl-[acp] + NADH + H+ (R04969, EC 1.3.1.9). Catalysed by enoyl-[acyl-carrier protein] reductase I: A0U92_05480; enoyl-[acyl-carrier protein] reductase II: A0U92_05285. Alternatively: Hexadecanoyl-[acp] + NADP+ <=> trans-Hexadec-2-enoyl-[acp] + NADPH + H+ (R04970, EC 1.3.1.10). Catalysed by enoyl-[acyl-carrier protein] reductase I: A0U92_05480.

Fatty acid biosynthesis, initiation (module M00082, complete in this genome)
(1) Acetyl-CoA => Malonyl-CoA. ATP + Acetyl-CoA + HCO3- <=> ADP + Orthophosphate + Malonyl-CoA (R00742, EC 6.4.1.2). Catalysed by acetyl-CoA carboxylase, biotin carboxylase subunit: A0U92_04170, A0U92_14720; acetyl-CoA carboxylase carboxyl transferase subunit alpha: A0U92_08770; acetyl-CoA carboxylase carboxyl transferase subunit beta: A0U92_01520; acetyl-CoA carboxylase biotin carboxyl carrier protein: A0U92_04175, A0U92_14715, A0U92_14725.
(2) Malonyl-CoA => Malonyl-[acyl-carrier protein]. Malonyl-CoA + Acyl-carrier protein <=> CoA + Malonyl-[acyl-carrier protein] (R01626, EC 2.3.1.39). Catalysed by [acyl-carrier-protein] S-malonyltransferase: A0U92_06285.
(3) From the substrate of step 1: Acetyl-CoA => Acetyl-[acyl-carrier protein]. Reaction R01624. No gene is listed for this step.
(4) Acetyl-[acyl-carrier protein] + Malonyl-[acyl-carrier protein] => Acetoacetyl-[acp]. Reaction R04355 (A0U92_06300), as in step 1 of module M00083.
  Alternative to steps 3-4: Acetyl-CoA + Malonyl-[acyl-carrier protein] => Acetoacetyl-[acp]. Acetyl-CoA + Malonyl-[acyl-carrier protein] <=> Acetoacetyl-[acp] + CoA + CO2 (R10707, EC 2.3.1.180). Catalysed by 3-oxoacyl-[acyl-carrier-protein] synthase III: A0U92_14075.

Further reactions
  Hexadecanoyl-[acp] => 3-Oxostearoyl-[acp]. Hexadecanoyl-[acp] + Malonyl-[acyl-carrier protein] <=> 3-Oxostearoyl-[acp] + Acyl-carrier protein + CO2 (R07762, EC 2.3.1.179). Catalysed by 3-oxoacyl-[acyl-carrier-protein] synthase II: A0U92_06300.
  3-Oxostearoyl-[acp] => (3R)-3-Hydroxyoctadecanoyl-[acyl-carrier protein]. 3-Oxostearoyl-[acp] + NADPH + H+ <=> (3R)-3-Hydroxyoctadecanoyl-[acyl-carrier protein] + NADP+ (R07763, EC 1.1.1.100). Catalysed by 3-oxoacyl-[acyl-carrier protein] reductase: A0U92_06290, A0U92_10110, A0U92_11005, A0U92_15805.
  (3R)-3-Hydroxyoctadecanoyl-[acyl-carrier protein] => (2E)-Octadecenoyl-[acp]. (3R)-3-Hydroxyoctadecanoyl-[acyl-carrier protein] <=> (2E)-Octadecenoyl-[acp] + H2O (R07764, EC 2.3.1.-, 4.2.1.-). Catalysed by 3-hydroxyacyl-[acyl-carrier-protein] dehydratase: A0U92_12155.
  (2E)-Octadecenoyl-[acp] => Octadecanoyl-[acyl-carrier protein]. (2E)-Octadecenoyl-[acp] + NADH + H+ <=> Octadecanoyl-[acyl-carrier protein] + NAD+ (R07765, EC 1.3.1.9). Catalysed by enoyl-[acyl-carrier protein] reductase I: A0U92_05480; enoyl-[acyl-carrier protein] reductase II: A0U92_05285.

Modules complete in this genome
  Fatty acid biosynthesis, initiation (M00082)
  Fatty acid biosynthesis, elongation (M00083)
